One subsystem of Path2Models BMID000000140987, a genome-scale metabolic model of Staphylococcus aureus subsp. aureus VC40: 36 reactions and 26 genes.
The model assigns no subsystems; reactions are grouped by the KEGG pathway of their KEGG reaction, so a group may be only a fragment of its pathway. Arrows are two-way because the pipeline did not curate directions.

- H(+) + L-glutamine zwitterion + ADP + phosphate ⇌ NH4(+) + ATP + L-glutamate in the intracellular. L-Glutamate:ammonia ligase (ADP-forming) (EC 6.3.1.2), encoded by SAVC_05740.
- H2O + NAD(+) + L-glutamate ⇌ H(+) + NADH(2-) + NH4(+) + 2-oxoglutarate in the intracellular. L-glutamate:NAD+ oxidoreductase (deaminating) (EC 1.4.1.2, 1.4.1.3, 1.4.1.4), encoded by SAVC_03965 or SAVC_01945 or SAVC_01950.
- L-ornithinium(1+) + 2-oxoglutarate ⇌ L-glutamic 5-semialdehyde zwitterion + L-glutamate in the intracellular. L-Ornithine:2-oxo-acid aminotransferase (EC 2.6.1.13), encoded by SAVC_00690 or SAVC_03960.
- H2O + L-glutamic 5-semialdehyde zwitterion + NAD(+) ⇌ 2 H(+) + NADH(2-) + L-glutamate in the intracellular. L-Glutamate 5-semialdehyde:NAD+ oxidoreductase (EC 1.5.1.12), encoded by SAVC_11650.
- 2 H2O + (S)-1-pyrroline-5-carboxylate + NAD(+) ⇌ H(+) + NADH(2-) + L-glutamate in the intracellular. (S)-1-pyrroline-5-carboxylate:NAD+ oxidoreductase (EC 1.5.1.-, 1.5.1.12), encoded by SAVC_11650.
- 2 H2O + (S)-1-pyrroline-5-carboxylate + NADP(+) ⇌ H(+) + NADPH + L-glutamate in the intracellular. (S)-1-pyrroline-5-carboxylate:NADP+ oxidoreductase (EC 1.5.1.12), encoded by SAVC_11650.
- H(+) + CoA + N-acetyl-L-glutamate(2-) ⇌ acetyl-CoA(4-) + L-glutamate in the intracellular. acetyl-CoA:L-glutamate N-acetyltransferase (EC 2.1.4.1, 2.3.1.1), encoded by SAVC_00680.
- L-ornithinium(1+) + N-acetyl-L-glutamate(2-) ⇌ N(2)-acetyl-L-ornithine zwitterion + L-glutamate in the intracellular. N2-Acetyl-L-ornithine:L-glutamate N-acetyltransferase (EC 2.3.1.35), encoded by SAVC_00680.
- H2O + N(2)-acetyl-L-ornithine zwitterion ⇌ L-ornithinium(1+) + acetate in the intracellular. N2-Acetyl-L-ornithine amidohydrolase (EC 3.5.1.14, 3.5.1.16), encoded by SAVC_00680.
- H(+) + L-citrulline zwitterion + phosphate ⇌ L-ornithinium(1+) + carbamoyl phosphate(2-) in the intracellular. Carbamoyl-phosphate:L-ornithine carbamoyltransferase (EC 2.1.3.3), encoded by SAVC_04995 or SAVC_12050.
- H2O + L-argininium(1+) ⇌ L-ornithinium(1+) + urea in the intracellular. L-Arginine amidinohydrolase (EC 3.5.3.1), encoded by SAVC_09685.
- L-ornithinium(1+) ⇌ L-proline + NH4(+) in the intracellular. L-ornithine ammonia-lyase (cyclizing; L-proline-forming) (EC 4.3.1.12), encoded by SAVC_00325.
- 2 H(+) + urea + H2O ⇌ CO(2) + 2 NH4(+) in the intracellular. Urea amidohydrolase (EC 3.5.1.5), encoded by SAVC_10300 or SAVC_10305 or SAVC_10310.
- 2 H(+) + carbamoyl phosphate(2-) + ADP ⇌ CO(2) + NH4(+) + ATP in the intracellular. ATP:carbamate phosphotransferase (EC 2.7.2.2), encoded by SAVC_05000 or SAVC_12040.
- 3 H(+) + carbamoyl phosphate(2-) + 2 ADP + phosphate ⇌ CO(2) + NH4(+) + H2O + 2 ATP in the intracellular. Carbon-dioxide:ammonia ligase (ADP-forming,carbamate-phosphorylating) (EC 6.3.4.16), encoded by SAVC_05000 or SAVC_12040.
- H2O + L-argininium(1+) ⇌ NH4(+) + L-citrulline zwitterion in the intracellular. L-Arginine iminohydrolase (EC 3.5.3.15, 3.5.3.6), encoded by SAVC_12055 or SAVC_08835.
- H(+) + diphosphate(3-) + AMP + (N(omega)-L-arginino)succinate(1-) ⇌ L-citrulline zwitterion + ATP + L-aspartate(1-) in the intracellular. L-Citrulline:L-aspartate ligase (AMP-forming) (EC 6.3.4.5), encoded by SAVC_03980.
- H(+) + 2 H2O + 2 L-citrulline zwitterion + 2 nitric oxide + NADP(+) ⇌ 2 H(+) + 2 N(omega)-hydroxyarginine + 2 dioxygen + NADPH in the intracellular. N-(omega)-Hydroxyarginine,NADPH:oxygen oxidoreductase (nitric-oxide-forming) (EC 1.14.13.165, 1.14.13.39), encoded by SAVC_08835.
- H(+) + dioxygen + NADPH + L-argininium(1+) ⇌ H(+) + N(omega)-hydroxyarginine + H2O + NADP(+) in the intracellular. L-Arginine,NADPH:oxygen oxidoreductase (N-(omega)-hydroxyarginine-forming) (EC 1.14.13.165, 1.14.13.39), encoded by SAVC_08835.
- H(+) + N-acetyl-L-gamma-glutamyl phosphate(3-) + NADPH ⇌ 2-acetamido-5-oxopentanoate + NADP(+) + phosphate in the intracellular. N-acetyl-L-glutamate-5-semialdehyde:NADP+ 5-oxidoreductase (phosphrylating) (EC 1.2.1.38), encoded by SAVC_00685.
- 2 H(+) + (S)-1-pyrroline-5-carboxylate + NADPH ⇌ L-proline + NADP(+) in the intracellular. L-Proline:NADP+ 5-oxidoreductase (EC 1.5.1.2), encoded by SAVC_06765 or SAVC_08040.
- H(+) + H(+) + NADPH + 1-pyrroline-3-hydroxy-5-carboxylate ⇌ NADP(+) + trans-4-hydroxy-L-proline zwitterion in the intracellular. trans-4-Hydroxy-L-proline:NADP+ 5-oxidoreductase (EC 1.5.1.12, 1.5.1.2), encoded by SAVC_06765.
- H(+) + H(+) + NADH(2-) + 1-pyrroline-3-hydroxy-5-carboxylate ⇌ NAD(+) + trans-4-hydroxy-L-proline zwitterion in the intracellular. trans-4-Hydroxy-L-proline:NAD+ 5-oxidoreductase (EC 1.5.1.12, 1.5.1.2), encoded by SAVC_06765.
- H(+) + FADH2 + 1-pyrroline-3-hydroxy-5-carboxylate ⇌ trans-4-hydroxy-L-proline zwitterion + FAD in the intracellular. trans-4-Hydroxy-L-proline:(acceptor) oxidoreductase (EC 1.5.-.-, 1.5.1.12, 1.5.99.8), encoded by SAVC_06765.
- H(+) + H(+) + NADH(2-) + (S)-1-pyrroline-5-carboxylate ⇌ L-proline + NAD(+) in the intracellular. L-Proline:NAD+ 5-oxidoreductase (EC 1.5.1.2, 1.5.99.8), encoded by SAVC_06765 or SAVC_08040.
- 2 H2O + NAD(+) + 1-pyrroline-3-hydroxy-5-carboxylate ⇌ H(+) + NADH(2-) + 4-hydroxy-L-glutamate(1-) in the intracellular. L-1-Pyrroline-3-hydroxy-5-carboxylate:NAD+ oxidoreductase (EC 1.5.1.-, 1.5.1.12), encoded by SAVC_11650.
- 2 H2O + NADP(+) + 1-pyrroline-3-hydroxy-5-carboxylate ⇌ H(+) + 4-hydroxy-L-glutamate(1-) + NADPH in the intracellular. L-1-Pyrroline-3-hydroxy-5-carboxylate:NADP+ oxidoreductase (EC 1.5.1.12), encoded by SAVC_11650.
- H2O + L-4-hydroxyglutamate semialdehyde + NAD(+) ⇌ 2 H(+) + NADH(2-) + 4-hydroxy-L-glutamate(1-) in the intracellular. L-erythro-4-Hydroxyglutamate:NAD+ oxidoreductase (EC 1.5.1.12, 1.5.99.8), encoded by SAVC_11650 or SAVC_08040.
- 4-hydroxy-L-glutamate(1-) + oxaloacetate ⇌ D-4-hydroxy-2-oxoglutarate + D-aspartate(1-) in the intracellular. D-Aspartate:2-oxoglutarate aminotransferase (EC 2.6.1.21), encoded by SAVC_07960.
- 2-oxoglutarate + 4-hydroxy-L-glutamate(1-) ⇌ L-glutamate + D-4-hydroxy-2-oxoglutarate in the intracellular. L-erythro-4-hydroxyglutamate:2-oxoglutarate aminotransferase (EC 2.6.1.1, 2.6.1.23), encoded by SAVC_07960.
- H2O + L-glutamine zwitterion ⇌ NH4(+) + L-glutamate in the intracellular. L-Glutamine amidohydrolase (EC 1.4.1.13, 1.4.7.1, 3.5.1.2, 3.5.1.38, 4.3.3.6, 6.3.5.4, 6.3.5.5), encoded by SAVC_05740.
- H2O + NADP(+) + L-glutamate ⇌ H(+) + NH4(+) + 2-oxoglutarate + NADPH in the intracellular. L-Glutamate:NADP+ oxidoreductase (deaminating) (EC 1.4.1.13, 1.4.1.2, 1.4.1.3, 1.4.1.4), encoded by SAVC_01945 or SAVC_01950 or SAVC_03965.
- H(+) + AH2 + (S)-1-pyrroline-5-carboxylate ⇌ L-proline + an oxidized electron acceptor in the intracellular. L-proline:(acceptor) oxidoreductase (EC 1.5.99.8), encoded by SAVC_08040 or SAVC_06765.
- 4 H2O + 2 L-citrulline zwitterion + 2 nitric oxide + 3 NADP(+) ⇌ H(+) + 4 dioxygen + 3 NADPH + 2 L-argininium(1+) in the intracellular. L-Arginine,NADPH:oxygen oxidoreductase (nitric-oxide-forming) (EC 1.14.13.165, 1.14.13.39), encoded by SAVC_08835 or SAVC_12055.
- L-argininium(1+) + fumarate(2-) ⇌ (N(omega)-L-arginino)succinate(1-) in the intracellular. 2-(Nomega-L-arginino)succinate arginine-lyase (fumarate-forming) (EC 4.3.2.1), encoded by SAVC_03975.
- ATP + N-acetyl-L-glutamate(2-) ⇌ N-acetyl-L-gamma-glutamyl phosphate(3-) + ADP in the intracellular. ATP:N-acetyl-L-glutamate 5-phosphotransferase (EC 2.7.2.8), encoded by SAVC_00675.

Genes: SAVC_10300, SAVC_10305, SAVC_10310, SAVC_05000, SAVC_12040, SAVC_03980, SAVC_03975, SAVC_03965, SAVC_01945, SAVC_01950, SAVC_05740, SAVC_11650, SAVC_04995, SAVC_12050, SAVC_09685, SAVC_00680, SAVC_00675, SAVC_00685, SAVC_00690, SAVC_03960, SAVC_06765, SAVC_08040, SAVC_07960, SAVC_08835, SAVC_12055, SAVC_00325

Subsystem: Arginine and proline metabolism